Pathway: Biosynthesis of cofactors - Escherichia coli O83:H1 NRG 857C (AIEC) (part 1 of 2)
KEGG pathway eln01240
Organism: Escherichia coli O83:H1 NRG 857C (AIEC) (Prokaryotes > Bacteria > Enterobacteria > Escherichia)
Projected from a reference pathway through KEGG orthologs, so not all of it need apply to this organism.
Class: Pathway map

## Heme biosynthesis, plants and bacteria, glutamate => heme (module M00121, complete in this genome)
1) L-Glutamate => L-Glutamyl-tRNA(Glu). tRNA(Glu) + L-Glutamate + ATP <=> L-Glutamyl-tRNA(Glu) + Diphosphate + AMP (R05578, EC 6.1.1.17). Catalysed by glutamyl-tRNA synthetase: gltX (NRG857_12045).
2) L-Glutamyl-tRNA(Glu) => (S)-4-Amino-5-oxopentanoate. L-Glutamyl-tRNA(Glu) + NADPH + H+ <=> (S)-4-Amino-5-oxopentanoate + tRNA(Glu) + NADP+ (R04109, EC 1.2.1.70). Catalysed by glutamyl-tRNA reductase: hemA (NRG857_06195).
3) (S)-4-Amino-5-oxopentanoate => 5-Aminolevulinate. 5-Aminolevulinate <=> (S)-4-Amino-5-oxopentanoate (R02272, EC 5.4.3.8). Catalysed by glutamate-1-semialdehyde 2,1-aminomutase: NRG857_00800.
4) 5-Aminolevulinate => Porphobilinogen. 2 5-Aminolevulinate <=> Porphobilinogen + 2 H2O (R00036, EC 4.2.1.24). Catalysed by porphobilinogen synthase: NRG857_01735.
5) Porphobilinogen => Hydroxymethylbilane. 4 Porphobilinogen + H2O <=> Hydroxymethylbilane + 4 Ammonia (R00084, EC 2.5.1.61). Catalysed by hydroxymethylbilane synthase: hemC (NRG857_18885).
6) Hydroxymethylbilane => Uroporphyrinogen III. Hydroxymethylbilane <=> Uroporphyrinogen III + H2O (R03165, EC 4.2.1.75). Catalysed by uroporphyrinogen-III synthase: hemD (NRG857_18880).
7) Uroporphyrinogen III => Coproporphyrinogen III. Uroporphyrinogen III <=> Coproporphyrinogen III + 4 CO2 (R03197, EC 4.1.1.37). Catalysed by uroporphyrinogen decarboxylase: hemE (NRG857_19945).
8) Coproporphyrinogen III => Protoporphyrinogen IX. Coproporphyrinogen III + Oxygen <=> Protoporphyrinogen IX + 2 CO2 + 2 H2O (R03220, EC 1.3.3.3). Catalysed by coproporphyrinogen III oxidase: NRG857_12200. Alternatively: Coproporphyrinogen III + 2 S-Adenosyl-L-methionine <=> Protoporphyrinogen IX + 2 CO2 + 2 L-Methionine + 2 5'-Deoxyadenosine (R06895, EC 1.3.98.3). Catalysed by oxygen-independent coproporphyrinogen III oxidase: NRG857_19280, NRG857_19320.
9) Protoporphyrinogen IX => Protoporphyrin. Protoporphyrinogen IX + 3 Quinone <=> Protoporphyrin + 3 Hydroquinone (R09489, EC 1.3.5.3). Catalysed by menaquinone-dependent protoporphyrinogen oxidase: hemG (NRG857_19220).
10) Protoporphyrin => Heme. Protoporphyrin + Fe2+ <=> Heme + 2 H+ (R00310, EC 4.98.1.1). Catalysed by protoporphyrin/coproporphyrin ferrochelatase: hemH (NRG857_02250).

## Pimeloyl-ACP biosynthesis, BioC-BioH pathway, malonyl-ACP => pimeloyl-ACP (module M00572, complete in this genome)
1) Malonyl-[acyl-carrier protein] => Malonyl-[acp] methyl ester. S-Adenosyl-L-methionine + Malonyl-[acyl-carrier protein] <=> S-Adenosyl-L-homocysteine + Malonyl-[acp] methyl ester (R09543, EC 2.1.1.197). Catalysed by malonyl-CoA O-methyltransferase: NRG857_03460.
2) Malonyl-[acp] methyl ester => 3-Ketoglutaryl-[acp] methyl ester. Malonyl-[acp] methyl ester + Malonyl-[acyl-carrier protein] <=> 3-Ketoglutaryl-[acp] methyl ester + CO2 + Acyl-carrier protein (R10115, EC 2.3.1.179, 2.3.1.41). Catalysed by 3-oxoacyl-[acyl-carrier-protein] synthase I: NRG857_11765; 3-oxoacyl-[acyl-carrier-protein] synthase II: NRG857_05280.
3) 3-Ketoglutaryl-[acp] methyl ester => 3-Hydroxyglutaryl-[acp] methyl ester. 3-Ketoglutaryl-[acp] methyl ester + NADPH + H+ <=> 3-Hydroxyglutaryl-[acp] methyl ester + NADP+ (R10116, EC 1.1.1.100). Catalysed by 3-oxoacyl-[acyl-carrier protein] reductase: fabG (NRG857_05270).
4) 3-Hydroxyglutaryl-[acp] methyl ester => Enoylglutaryl-[acp] methyl ester. 3-Hydroxyglutaryl-[acp] methyl ester <=> Enoylglutaryl-[acp] methyl ester + H2O (R10117, EC 4.2.1.59). Catalysed by 3-hydroxyacyl-[acyl-carrier-protein] dehydratase: fabZ (NRG857_00920).
5) Enoylglutaryl-[acp] methyl ester => Glutaryl-[acp] methyl ester. Enoylglutaryl-[acp] methyl ester + NADPH + H+ <=> Glutaryl-[acp] methyl ester + NADP+ (R10118, EC 1.3.1.10). Catalysed by enoyl-[acyl-carrier protein] reductase I: NRG857_06625.
6) Glutaryl-[acp] methyl ester => 3-Ketopimeloyl-[acp] methyl ester. Glutaryl-[acp] methyl ester + Malonyl-[acyl-carrier protein] <=> 3-Ketopimeloyl-[acp] methyl ester + CO2 + Acyl-carrier protein (R10119, EC 2.3.1.179, 2.3.1.41). Catalysed by 3-oxoacyl-[acyl-carrier-protein] synthase I: NRG857_11765; 3-oxoacyl-[acyl-carrier-protein] synthase II: NRG857_05280.
7) 3-Ketopimeloyl-[acp] methyl ester => 3-Hydroxypimeloyl-[acp] methyl ester. 3-Ketopimeloyl-[acp] methyl ester + NADPH + H+ <=> 3-Hydroxypimeloyl-[acp] methyl ester + NADP+ (R10120, EC 1.1.1.100). Catalysed by 3-oxoacyl-[acyl-carrier protein] reductase: fabG.
8) 3-Hydroxypimeloyl-[acp] methyl ester => Enoylpimeloyl-[acp] methyl ester. 3-Hydroxypimeloyl-[acp] methyl ester <=> Enoylpimeloyl-[acp] methyl ester + H2O (R10121, EC 4.2.1.59). Catalysed by 3-hydroxyacyl-[acyl-carrier-protein] dehydratase: fabZ.
9) Enoylpimeloyl-[acp] methyl ester => Pimeloyl-[acyl-carrier protein] methyl ester. Enoylpimeloyl-[acp] methyl ester + NADPH + H+ <=> Pimeloyl-[acyl-carrier protein] methyl ester + NADP+ (R10122, EC 1.3.1.10). Catalysed by enoyl-[acyl-carrier protein] reductase I: NRG857_06625.
10) Pimeloyl-[acyl-carrier protein] methyl ester => Pimeloyl-[acyl-carrier protein]. Pimeloyl-[acyl-carrier protein] methyl ester + H2O <=> Pimeloyl-[acyl-carrier protein] + Methanol (R09725, EC 3.1.1.85). Catalysed by pimeloyl-[acyl-carrier protein] methyl ester esterase: NRG857_16890.

## Riboflavin biosynthesis, plants and bacteria, GTP => riboflavin/FMN/FAD (module M00125, complete in this genome)
1) GTP => 2,5-Diamino-6-(5-phospho-D-ribosylamino)pyrimidin-4(3H)-one. GTP + 4 H2O <=> Formate + 2,5-Diamino-6-(5-phospho-D-ribosylamino)pyrimidin-4(3H)-one + 2 Orthophosphate (R00425, EC 3.5.4.25). Catalysed by GTP cyclohydrolase II: ribA (NRG857_06565).
2) 2,5-Diamino-6-(5-phospho-D-ribosylamino)pyrimidin-4(3H)-one => 5-Amino-6-(5'-phosphoribosylamino)uracil. 2,5-Diamino-6-(5-phospho-D-ribosylamino)pyrimidin-4(3H)-one + H2O <=> 5-Amino-6-(5'-phosphoribosylamino)uracil + Ammonia (R03459, EC 3.5.4.26). Catalysed by diaminohydroxyphosphoribosylaminopyrimidine deaminase / 5-amino-6-(5-phosphoribosylamino)uracil reductase: ribD (NRG857_01945).
3) 5-Amino-6-(5'-phosphoribosylamino)uracil => 5-Amino-6-(5'-phospho-D-ribitylamino)uracil. 5-Amino-6-(5'-phospho-D-ribitylamino)uracil + NADP+ <=> 5-Amino-6-(5'-phosphoribosylamino)uracil + NADPH + H+ (R03458, EC 1.1.1.193). Catalysed by diaminohydroxyphosphoribosylaminopyrimidine deaminase / 5-amino-6-(5-phosphoribosylamino)uracil reductase: ribD.
4) 5-Amino-6-(5'-phospho-D-ribitylamino)uracil => 5-Amino-6-(1-D-ribitylamino)uracil. 5-Amino-6-(5'-phospho-D-ribitylamino)uracil + H2O <=> 5-Amino-6-(1-D-ribitylamino)uracil + Orthophosphate (R07280, EC 3.1.3.104). Catalysed by FMN hydrolase / 5-amino-6-(5-phospho-D-ribitylamino)uracil phosphatase: NRG857_03800; FMN hydrolase / 5-amino-6-(5-phospho-D-ribitylamino)uracil phosphatase: NRG857_18920.
5) New starting compound: D-Ribulose 5-phosphate => L-3,4-Dihydroxybutan-2-one 4-phosphate. D-Ribulose 5-phosphate <=> L-3,4-Dihydroxybutan-2-one 4-phosphate + Formate (R07281, EC 4.1.99.12). Catalysed by 3,4-dihydroxy 2-butanone 4-phosphate synthase: ribB (NRG857_15175).
6) 5-Amino-6-(1-D-ribitylamino)uracil + L-3,4-Dihydroxybutan-2-one 4-phosphate => 6,7-Dimethyl-8-(D-ribityl)lumazine. 5-Amino-6-(1-D-ribitylamino)uracil + L-3,4-Dihydroxybutan-2-one 4-phosphate <=> 6,7-Dimethyl-8-(D-ribityl)lumazine + 2 H2O + Orthophosphate (R04457, EC 2.5.1.78). Catalysed by 6,7-dimethyl-8-ribityllumazine synthase: ribH (NRG857_01950).
7) 6,7-Dimethyl-8-(D-ribityl)lumazine => Riboflavin. 2 6,7-Dimethyl-8-(D-ribityl)lumazine <=> Riboflavin + 5-Amino-6-(1-D-ribitylamino)uracil (R00066, EC 2.5.1.9). Catalysed by riboflavin synthase: NRG857_08335.
8) Riboflavin => FMN. ATP + Riboflavin <=> ADP + FMN (R00549, EC 2.7.1.26). Catalysed by riboflavin kinase / FMN adenylyltransferase: NRG857_00120.
9) FMN => FAD. ATP + FMN <=> Diphosphate + FAD (R00161, EC 2.7.7.2). Catalysed by riboflavin kinase / FMN adenylyltransferase: NRG857_00120.

## Menaquinone biosynthesis, chorismate (+ polyprenyl-PP) => menaquinol (module M00116, complete in this genome)
1) Chorismate <=> Isochorismate (R01717, EC 5.4.4.2). Catalysed by menaquinone-specific isochorismate synthase: NRG857_11490.
2) Isochorismate => 2-Succinyl-5-enolpyruvyl-6-hydroxy-3-cyclohexene-1-carboxylate. Isochorismate + 2-Oxoglutarate <=> 2-Succinyl-5-enolpyruvyl-6-hydroxy-3-cyclohexene-1-carboxylate + CO2 (R08165, EC 2.2.1.9). Catalysed by 2-succinyl-5-enolpyruvyl-6-hydroxy-3-cyclohexene-1-carboxylate synthase: NRG857_11485.
3) 2-Succinyl-5-enolpyruvyl-6-hydroxy-3-cyclohexene-1-carboxylate => (1R,6R)-6-Hydroxy-2-succinylcyclohexa-2,4-diene-1-carboxylate. 2-Succinyl-5-enolpyruvyl-6-hydroxy-3-cyclohexene-1-carboxylate <=> (1R,6R)-6-Hydroxy-2-succinylcyclohexa-2,4-diene-1-carboxylate + Pyruvate (R08166, EC 4.2.99.20). Catalysed by 2-succinyl-6-hydroxy-2,4-cyclohexadiene-1-carboxylate synthase: NRG857_11480.
4) (1R,6R)-6-Hydroxy-2-succinylcyclohexa-2,4-diene-1-carboxylate => 2-Succinylbenzoate. 2-Succinylbenzoate + H2O <=> (1R,6R)-6-Hydroxy-2-succinylcyclohexa-2,4-diene-1-carboxylate (R04031, EC 4.2.1.113). Catalysed by o-succinylbenzoate synthase: NRG857_11470.
5) 2-Succinylbenzoate => 2-Succinylbenzoyl-CoA. ATP + 2-Succinylbenzoate + CoA <=> AMP + Diphosphate + 2-Succinylbenzoyl-CoA (R04030, EC 6.2.1.26). Catalysed by o-succinylbenzoate---CoA ligase: NRG857_11465.
6) 2-Succinylbenzoyl-CoA => 1,4-Dihydroxy-2-naphthoyl-CoA. 2-Succinylbenzoyl-CoA <=> 1,4-Dihydroxy-2-naphthoyl-CoA + H2O (R07263, EC 4.1.3.36). Catalysed by naphthoate synthase: NRG857_11475.
7) 1,4-Dihydroxy-2-naphthoyl-CoA => 1,4-Dihydroxy-2-naphthoate. 1,4-Dihydroxy-2-naphthoyl-CoA + H2O <=> 1,4-Dihydroxy-2-naphthoate + CoA (R07262, EC 3.1.2.28). Catalysed by 1,4-dihydroxy-2-naphthoyl-CoA hydrolase: NRG857_08445.
8) 1,4-Dihydroxy-2-naphthoate + all-trans-Polyprenyl diphosphate => Demethylmenaquinol. all-trans-Polyprenyl diphosphate + 1,4-Dihydroxy-2-naphthoate <=> Demethylmenaquinol + Diphosphate + CO2 (R10757, EC 2.5.1.74). Catalysed by 1,4-dihydroxy-2-naphthoate polyprenyltransferase: NRG857_19620.
9) Demethylmenaquinol => Menaquinol. Demethylmenaquinol + S-Adenosyl-L-methionine <=> Menaquinol + S-Adenosyl-L-homocysteine (R09736, EC 2.1.1.163). Catalysed by demethylmenaquinone methyltransferase / 2-methoxy-6-polyprenyl-1,4-benzoquinol methylase: ubiE (NRG857_19145).

## Ubiquinone biosynthesis, prokaryotes, chorismate (+ polyprenyl-PP) => ubiquinol (module M00117, complete in this genome)
1) Chorismate <=> 4-Hydroxybenzoate. 4-Hydroxybenzoate + Pyruvate <=> Chorismate (R01302, EC 4.1.3.40). Catalysed by chorismate lyase: ubiC (NRG857_20185).
2) 4-Hydroxybenzoate + all-trans-Polyprenyl diphosphate => 4-Hydroxy-3-polyprenylbenzoate. all-trans-Polyprenyl diphosphate + 4-Hydroxybenzoate <=> 4-Hydroxy-3-polyprenylbenzoate + Diphosphate (R05000, EC 2.5.1.39). Catalysed by 4-hydroxybenzoate polyprenyltransferase: ubiA (NRG857_20190).
3) 4-Hydroxy-3-polyprenylbenzoate => 2-Polyprenylphenol. 2-Polyprenylphenol + CO2 <=> 4-Hydroxy-3-polyprenylbenzoate (R04985, EC 4.1.1.98). Catalysed by 4-hydroxy-3-polyprenylbenzoate decarboxylase: NRG857_19185; flavin prenyltransferase: NRG857_11705.
4) 2-Polyprenylphenol => 2-Polyprenyl-6-hydroxyphenol. 2-Polyprenylphenol + NADPH + H+ + Oxygen <=> 2-Polyprenyl-6-hydroxyphenol + NADP+ + H2O (R08768, EC 1.14.13.240). Catalysed by 2-polyprenylphenol 6-hydroxylase: NRG857_14265.
5) 2-Polyprenyl-6-hydroxyphenol => 2-Polyprenyl-6-methoxyphenol. 2-Polyprenyl-6-hydroxyphenol + S-Adenosyl-L-methionine <=> 2-Polyprenyl-6-methoxyphenol + S-Adenosyl-L-homocysteine (R08769, EC 2.1.1.222). Catalysed by 2-polyprenyl-6-hydroxyphenyl methylase / 3-demethylubiquinone-9 3-methyltransferase: NRG857_11320.
6) 2-Polyprenyl-6-methoxyphenol => 2-Methoxy-6-all-trans-polyprenyl-1,4-benzoquinol. 2-Polyprenyl-6-methoxyphenol + Oxygen <=> 2-Methoxy-6-all-trans-polyprenyl-1,4-benzoquinol + H2O (R12658, EC 1.14.13.-). Catalysed by 2-octaprenyl-6-methoxyphenol hydroxylase: NRG857_14270.
7) 2-Methoxy-6-all-trans-polyprenyl-1,4-benzoquinol => 5-Methoxy-2-methyl-3-(all-trans-polyprenyl)benzene-1,4-diol. S-Adenosyl-L-methionine + 2-Methoxy-6-all-trans-polyprenyl-1,4-benzoquinol <=> S-Adenosyl-L-homocysteine + 5-Methoxy-2-methyl-3-(all-trans-polyprenyl)benzene-1,4-diol (R09737, EC 2.1.1.201). Catalysed by demethylmenaquinone methyltransferase / 2-methoxy-6-polyprenyl-1,4-benzoquinol methylase: ubiE.
8) 5-Methoxy-2-methyl-3-(all-trans-polyprenyl)benzene-1,4-diol => 3-Demethylubiquinol. 5-Methoxy-2-methyl-3-(all-trans-polyprenyl)benzene-1,4-diol + Reduced acceptor + Oxygen <=> 3-Demethylubiquinol + Acceptor + H2O (R12067, EC 1.14.99.60). Catalysed by 3-demethoxyubiquinol 3-hydroxylase: ubiF (NRG857_02990).
9) 3-Demethylubiquinol => Ubiquinol. S-Adenosyl-L-methionine + 3-Demethylubiquinol <=> S-Adenosyl-L-homocysteine + Ubiquinol (R12657, EC 2.1.1.64). Catalysed by 2-polyprenyl-6-hydroxyphenyl methylase / 3-demethylubiquinone-9 3-methyltransferase: NRG857_11320.

## Tetrahydrofolate biosynthesis, GTP => THF (module M00126, complete in this genome)
1) GTP => Formamidopyrimidine nucleoside triphosphate. GTP + H2O <=> Formamidopyrimidine nucleoside triphosphate (R00428, EC 3.5.4.16). Catalysed by GTP cyclohydrolase IA: folE (NRG857_10935).
2) Formamidopyrimidine nucleoside triphosphate => 2,5-Diaminopyrimidine nucleoside triphosphate. Formamidopyrimidine nucleoside triphosphate + H2O <=> 2,5-Diaminopyrimidine nucleoside triphosphate + Formate (R05046, EC 3.5.4.16). Catalysed by GTP cyclohydrolase IA: folE.
3) 2,5-Diaminopyrimidine nucleoside triphosphate <=> 2,5-Diamino-6-(5'-triphosphoryl-3',4'-trihydroxy-2'-oxopentyl)-amino-4-oxopyrimidine (R05048, EC 3.5.4.16). Catalysed by GTP cyclohydrolase IA: folE.
4) 2,5-Diamino-6-(5'-triphosphoryl-3',4'-trihydroxy-2'-oxopentyl)-amino-4-oxopyrimidine => 7,8-Dihydroneopterin 3'-triphosphate. 7,8-Dihydroneopterin 3'-triphosphate + H2O <=> 2,5-Diamino-6-(5'-triphosphoryl-3',4'-trihydroxy-2'-oxopentyl)-amino-4-oxopyrimidine (R04639, EC 3.5.4.16). Catalysed by GTP cyclohydrolase IA: folE.
5) 7,8-Dihydroneopterin 3'-triphosphate => Dihydroneopterin phosphate. 7,8-Dihydroneopterin 3'-triphosphate + H2O <=> Dihydroneopterin phosphate + Diphosphate (R04638, EC 3.6.1.67). Catalysed by dihydroneopterin triphosphate diphosphatase: ntpA (NRG857_09350).
6) Dihydroneopterin phosphate => 7,8-Dihydroneopterin. Reaction R04621. No gene is listed for this step.
  Alternative to steps 5-6: 7,8-Dihydroneopterin 3'-triphosphate => 7,8-Dihydroneopterin. 7,8-Dihydroneopterin 3'-triphosphate + 3 H2O <=> 7,8-Dihydroneopterin + 3 Orthophosphate (R04620, EC 3.1.3.1). Catalysed by alkaline phosphatase: NRG857_01785.
7) 7,8-Dihydroneopterin => 6-(Hydroxymethyl)-7,8-dihydropterin. 7,8-Dihydroneopterin <=> Glycolaldehyde + 6-(Hydroxymethyl)-7,8-dihydropterin (R03504, EC 4.1.2.25). Catalysed by 7,8-dihydroneopterin aldolase/epimerase/oxygenase: folB (NRG857_15230).
8) 6-(Hydroxymethyl)-7,8-dihydropterin => 6-Hydroxymethyl-7,8-dihydropterin diphosphate. ATP + 6-(Hydroxymethyl)-7,8-dihydropterin <=> AMP + 6-Hydroxymethyl-7,8-dihydropterin diphosphate (R03503, EC 2.7.6.3). Catalysed by 2-amino-4-hydroxy-6-hydroxymethyldihydropteridine diphosphokinase: NRG857_00735.
9) From the product of step 7: 6-(Hydroxymethyl)-7,8-dihydropterin => Dihydropteroate. 6-(Hydroxymethyl)-7,8-dihydropterin + 4-Aminobenzoate <=> Dihydropteroate + H2O (R03066, EC 2.5.1.15). Catalysed by dihydropteroate synthase: folP (NRG857_15755).
10) From the product of step 8: 6-Hydroxymethyl-7,8-dihydropterin diphosphate => Dihydropteroate. 6-Hydroxymethyl-7,8-dihydropterin diphosphate + 4-Aminobenzoate <=> Diphosphate + Dihydropteroate (R03067, EC 2.5.1.15). Catalysed by dihydropteroate synthase: folP.
11) Dihydropteroate => Dihydrofolate. ATP + Dihydropteroate + L-Glutamate <=> ADP + Orthophosphate + Dihydrofolate (R02237, EC 6.3.2.12, 6.3.2.17). Catalysed by dihydrofolate synthase / folylpolyglutamate synthase: NRG857_11725.
12) Dihydrofolate <=> Tetrahydrofolate. Tetrahydrofolate + NAD+ <=> Dihydrofolate + NADH + H+ (R00936, EC 1.5.1.3). Catalysed by dihydrofolate reductase: folA (NRG857_00250). Alternatively: Tetrahydrofolate + NADP+ <=> Dihydrofolate + NADPH + H+ (R00939, EC 1.5.1.3). Catalysed by dihydrofolate reductase: folA.

## Thiamine biosynthesis, prokaryotes, AIR (+ DXP/tyrosine) => TMP/TPP (module M00127, complete in this genome)
1) Sulfur-carrier protein => Adenylyl-[sulfur-carrier protein]. Sulfur-carrier protein + ATP <=> Adenylyl-[sulfur-carrier protein] + Diphosphate (R07459, EC 2.7.7.73). Catalysed by sulfur carrier protein ThiS adenylyltransferase: NRG857_19920.
2) Adenylyl-[sulfur-carrier protein] => Thiocarboxy-[sulfur-carrier protein]. [Enzyme]-S-sulfanylcysteine + Adenylyl-[sulfur-carrier protein] + Reduced acceptor <=> AMP + Thiocarboxy-[sulfur-carrier protein] + [Enzyme]-cysteine + Acceptor (R07461, EC 2.8.1.4). Catalysed by tRNA uracil 4-sulfurtransferase: NRG857_01990.
3) New starting compound: L-Tyrosine => Iminoglycine. L-Tyrosine + S-Adenosyl-L-methionine + Reduced acceptor <=> Iminoglycine + 4-Cresol + 5'-Deoxyadenosine + L-Methionine + Acceptor (R10246, EC 4.1.99.19). Catalysed by 2-iminoacetate synthase: thiH (NRG857_19905).
4) 1-Deoxy-D-xylulose 5-phosphate + Iminoglycine + Thiocarboxy-[sulfur-carrier protein] => 2-[(2R,5Z)-2-Carboxy-4-methylthiazol-5(2H)-ylidene]ethyl phosphate. 1-Deoxy-D-xylulose 5-phosphate + Iminoglycine + Thiocarboxy-[sulfur-carrier protein] <=> 2-[(2R,5Z)-2-Carboxy-4-methylthiazol-5(2H)-ylidene]ethyl phosphate + Sulfur-carrier protein + 2 H2O (R10247, EC 2.8.1.10). Catalysed by thiazole synthase: thiG (NRG857_19910).
5) 2-[(2R,5Z)-2-Carboxy-4-methylthiazol-5(2H)-ylidene]ethyl phosphate => 2-(2-Carboxy-4-methylthiazol-5-yl)ethyl phosphate. Reaction R09977. No gene is listed for this step.
6) New starting compound: Aminoimidazole ribotide => 4-Amino-2-methyl-5-(phosphooxymethyl)pyrimidine. Aminoimidazole ribotide + S-Adenosyl-L-methionine <=> 4-Amino-2-methyl-5-(phosphooxymethyl)pyrimidine + 5'-Deoxyadenosine + L-Methionine + Formate + CO (R03472, EC 4.1.99.17). Catalysed by phosphomethylpyrimidine synthase: NRG857_19930.
7) 4-Amino-2-methyl-5-(phosphooxymethyl)pyrimidine => 4-Amino-5-hydroxymethyl-2-methylpyrimidine diphosphate. ATP + 4-Amino-2-methyl-5-(phosphooxymethyl)pyrimidine <=> ADP + 4-Amino-5-hydroxymethyl-2-methylpyrimidine diphosphate (R04509, EC 2.7.4.7). Catalysed by hydroxymethylpyrimidine/phosphomethylpyrimidine kinase: NRG857_10675.
8) 4-Amino-5-hydroxymethyl-2-methylpyrimidine diphosphate + 2-(2-Carboxy-4-methylthiazol-5-yl)ethyl phosphate => Thiamin monophosphate. 4-Amino-5-hydroxymethyl-2-methylpyrimidine diphosphate + 2-(2-Carboxy-4-methylthiazol-5-yl)ethyl phosphate <=> Thiamin monophosphate + Diphosphate + CO2 (R10712, EC 2.5.1.3). Catalysed by thiamine-phosphate pyrophosphorylase: NRG857_19925.
9) Thiamin monophosphate => Thiamin diphosphate. ATP + Thiamin monophosphate <=> ADP + Thiamin diphosphate (R00617, EC 2.7.4.16). Catalysed by thiamine-monophosphate kinase: NRG857_01960.

## Siroheme biosynthesis, glutamyl-tRNA => siroheme (module M00846, complete in this genome)
1) L-Glutamyl-tRNA(Glu) => (S)-4-Amino-5-oxopentanoate. Reaction R04109 (hemA), as in step 2 of module M00121.
2) (S)-4-Amino-5-oxopentanoate => 5-Aminolevulinate. Reaction R02272 (NRG857_00800), as in step 3 of module M00121.
3) 5-Aminolevulinate => Porphobilinogen. Reaction R00036 (NRG857_01735), as in step 4 of module M00121.
4) Porphobilinogen => Hydroxymethylbilane. Reaction R00084 (hemC), as in step 5 of module M00121.
5) Hydroxymethylbilane => Uroporphyrinogen III. Reaction R03165 (hemD), as in step 6 of module M00121.
6) Uroporphyrinogen III => Precorrin 2. 2 S-Adenosyl-L-methionine + Uroporphyrinogen III <=> 2 S-Adenosyl-L-homocysteine + Precorrin 2 (R03194, EC 2.1.1.107). Catalysed by uroporphyrin-III C-methyltransferase / precorrin-2 dehydrogenase / sirohydrochlorin ferrochelatase: cysG (NRG857_16700); uroporphyrin-III C-methyltransferase: NRG857_18875.
7) Precorrin 2 => Sirohydrochlorin. Precorrin 2 + NAD+ <=> Sirohydrochlorin + NADH + H+ (R03947, EC 1.3.1.76). Catalysed by uroporphyrin-III C-methyltransferase / precorrin-2 dehydrogenase / sirohydrochlorin ferrochelatase: cysG.
8) Sirohydrochlorin => Siroheme. Siroheme + 2 H+ <=> Fe2+ + Sirohydrochlorin (R02864, EC 4.99.1.4). Catalysed by uroporphyrin-III C-methyltransferase / precorrin-2 dehydrogenase / sirohydrochlorin ferrochelatase: cysG.

## Ubiquinone biosynthesis, O2-independent, prokaryotes, chorismate (+ polyprenyl-PP) => ubiquinol (module M00989, complete in this genome)
1) Chorismate <=> 4-Hydroxybenzoate. Reaction R01302 (ubiC), as in step 1 of module M00117.
2) 4-Hydroxybenzoate + all-trans-Polyprenyl diphosphate => 4-Hydroxy-3-polyprenylbenzoate. Reaction R05000 (ubiA), as in step 2 of module M00117.
3) 4-Hydroxy-3-polyprenylbenzoate => 2-Polyprenylphenol. Reaction R04985 (NRG857_19185, NRG857_11705), as in step 3 of module M00117.
4) 2-Polyprenylphenol => 2-Polyprenyl-6-hydroxyphenol. 2-Polyprenylphenol + Prephenate + Acceptor <=> 2-Polyprenyl-6-hydroxyphenol + Phenylpyruvate + CO2 + Reduced acceptor (R13439, EC 1.97.1.15). Catalysed by 2-(all-trans-polyprenyl)phenol 6-hydroxylase (prephenate) UbiU: NRG857_15670; 2-(all-trans-polyprenyl)phenol 6-hydroxylase (prephenate) UbiV: NRG857_15675.
5) 2-Polyprenyl-6-hydroxyphenol => 2-Polyprenyl-6-methoxyphenol. Reaction R08769 (NRG857_11320), as in step 5 of module M00117.
6) 2-Polyprenyl-6-methoxyphenol => 2-Methoxy-6-all-trans-polyprenyl-1,4-benzoquinol. 2-Polyprenyl-6-methoxyphenol + Prephenate + Acceptor <=> 2-Methoxy-6-all-trans-polyprenyl-1,4-benzoquinol + Phenylpyruvate + CO2 + Reduced acceptor (R13440, EC 1.97.1.15). Catalysed by 2-(all-trans-polyprenyl)phenol 6-hydroxylase (prephenate) UbiU: NRG857_15670; 2-(all-trans-polyprenyl)phenol 6-hydroxylase (prephenate) UbiV: NRG857_15675.
7) 2-Methoxy-6-all-trans-polyprenyl-1,4-benzoquinol => 5-Methoxy-2-methyl-3-(all-trans-polyprenyl)benzene-1,4-diol. Reaction R09737 (ubiE), as in step 7 of module M00117.
8) 5-Methoxy-2-methyl-3-(all-trans-polyprenyl)benzene-1,4-diol => 3-Demethylubiquinol. 5-Methoxy-2-methyl-3-(all-trans-polyprenyl)benzene-1,4-diol + Prephenate + Acceptor <=> 3-Demethylubiquinol + Phenylpyruvate + CO2 + Reduced acceptor (R13441, EC 1.97.1.15). Catalysed by 2-(all-trans-polyprenyl)phenol 6-hydroxylase (prephenate) UbiU: NRG857_15670; 2-(all-trans-polyprenyl)phenol 6-hydroxylase (prephenate) UbiV: NRG857_15675.
9) 3-Demethylubiquinol => Ubiquinol. Reaction R12657 (NRG857_11320), as in step 9 of module M00117.

## Pyridoxal phosphate biosynthesis, erythrose-4P => pyridoxal-P (module M00124, complete in this genome)
1) D-Erythrose 4-phosphate <=> 4-Phospho-D-erythronate. D-Erythrose 4-phosphate + NAD+ + H2O <=> 4-Phospho-D-erythronate + NADH + H+ (R01825, EC 1.2.1.72). Catalysed by D-erythrose 4-phosphate dehydrogenase: NRG857_14350.
2) 4-Phospho-D-erythronate <=> 2-Oxo-3-hydroxy-4-phosphobutanoate. 4-Phospho-D-erythronate + NAD+ <=> 2-Oxo-3-hydroxy-4-phosphobutanoate + NADH + H+ (R04210, EC 1.1.1.290). Catalysed by erythronate-4-phosphate dehydrogenase: NRG857_11750.
